# Secondary Metabolites: Histidine Biosynthesis (SMP0454306)

Organism: Sulfolobus solfataricus P2
Category: Metabolite Pathway / Metabolic
Propagated by homology from SMP0001000

## Summary
Histidine biosynthesis starts with a product of PRPP biosynthesis pathway, phosphoribosyl pyrophosphate which interacts with a hydrogen ion through an ATP phosphoribosyltransferase resulting in an pyrophosphate and a phosphoribosyl-ATP. The phosphoribosyl-ATP interacts with water through a phosphoribosyl-AMP cyclohydrolase / phosphoribosyl-ATP pyrophosphatase resulting in the release of pyrophosphate, hydrogen ion and a phosphoribosyl-AMP. The same enzyme proceeds to interact with phosphoribosyl-AMP and water resulting in a 1-(5'-Phosphoribosyl)-5-amino-4-imidazolecarboxamide. The product is then isomerized by a N-(5'-phospho-L-ribosyl-formimino)-5-amino-1-(5'-phosphoribosyl)-4-imidazolecarboxamide isomerase resulting in a PhosphoribosylformiminoAICAR-phosphate, which reacts with L-glutamine through an imidazole glycerol phosphate synthase resulting in a L-glutamic acid, hydrogen ion, 5-aminoimidazole-4-carboxamide and a D-erythro-imidazole-glycerol-phosphate. D-erythro-imidazole-glycerol-phosphate reacts with a imidazoleglycerol-phosphate dehydratase / histidinol-phosphatase, dehydrating the compound and resulting in a imidazole acetol-phosphate. Next, imidazole acetol-phosphate reacts with L-glutamic acid through a histidinol-phosphate aminotransferase, releasing oxoglutaric acid and L-histidinol-phosphate. The latter compound interacts with water and a imidazoleglycerol-phosphate dehydratase / histidinol-phosphatase resulting in L-histidinol and phosphate. L-histidinol interacts with a NAD-driven histidinol dehydrogenase resulting in a Histidinal. Histidinal in turn reacts with water in a NAD driven histidinal dehydrogenase resulting in L-Histidine. L-Histidine then represses ATP phosphoribosyltransferase, regulation its own biosynthesis.